Lysine metabolism in Saccharomyces cerevisiae S288C
Subsystem of The Consensus Genome-Scale Metabolic Model of Yeast (hongzhonglu/digital_cell_course), a genome-scale metabolic model of Saccharomyces cerevisiae S288C. It holds 8 reactions and 13 genes.

- 2-oxoadipic acid + L-glutamate <=> 2-oxoglutarate + L-2-aminoadipate in the cytoplasm. 2-aminoadipate transaminase (EC 2.6.1.39, 2.6.1.57, 2.6.1.7), encoded by YER152C or ARO8 or BNA3. PMID 10714900, 19342587.
- ATP + H+ + L-2-aminoadipate + NADPH => AMP + diphosphate + L-allysine + NADP(+) in the cytoplasm. L-aminoadipate-semialdehyde dehydrogenase (NADPH) (EC 1.2.1.31, 1.2.1.95, 2.7.8.7), encoded by LYS2 and LYS5. PMID 3928261.
- H+ + L-allysine + L-glutamate + NADPH => H2O + L-saccharopine + NADP(+) in the cytoplasm. saccharopine dehydrogenase (NADP, L-glutamate forming) (EC 1.5.1.10), encoded by LYS9. PMID 3123231.
- H2O + L-saccharopine + NAD => 2-oxoglutarate + H+ + L-lysine + NADH in the cytoplasm. saccharopine dehydrogenase (NAD, L-lysine forming) (EC 1.5.1.7), encoded by LYS1. PMID 3928261.
- homocitrate <=> but-1-ene-1,2,4-tricarboxylic acid + H2O in the mitochondrion. 2-methylcitrate dehydratase (EC 4.2.1.36), encoded by LYS4. PMID 5908136. MetaNetX ID curated (PR #220)
- but-1-ene-1,2,4-tricarboxylic acid + H2O <=> homoisocitrate in the mitochondrion. homoacontinate hydratase (EC 4.2.1.36), encoded by ACO2 or LYS4. PMID 2507177.
- homoisocitrate + NAD => 2-oxoadipic acid + CO2 + NADH in the mitochondrion. homoisocitrate dehydrogenase (EC 1.1.1.87), encoded by LYS12. PMID 10714900. model.S(606,430) curated (PR #222)
- S-adenosyl-L-methionine + L-lysine-[histone] <=> H+ + S-adenosyl-L-homocysteine + N6-methyl-L-lysine-[histone] in the nucleus. S-Adenosyl-L-methionine:histone-L-lysine N6-methyltransferase (EC 2.1.1.43), encoded by SET1 or DOT1 or SET2. added after new annotation (PR #142)

Genes: YER152C, ARO8, BNA3, LYS4, ACO2, LYS12, LYS2, LYS5, LYS1, LYS9, SET1, DOT1, SET2